One subsystem of Bifidobacterium longum DJO10A (maitevs/proyecto_redes), a genome-scale metabolic model of Bifidobacterium longum DJO10A: 11 reactions and 7 genes.
The model file names no subsystems; reactions are grouped by the subsystem or pathway that their identifiers have in BiGG, VMH, KEGG or MetaCyc, so a group may be only a fragment of its pathway.

reaction | equation | compartment | EC | gene rule | PMID
Aconitase (half-reaction A, Citrate hydro-lyase) | Citrate ⇌ Cis-aconitate(3-) + H2O | cytosol | 4.2.1.3 | 6666666_58915_peg_292 and 6666666_58915_peg_292 | -
Aconitase (half-reaction B, Isocitrate hydro-lyase) | Cis-aconitate(3-) + H2O ⇌ Isocitrate | cytosol | 4.2.1.3 | 6666666_58915_peg_292 and 6666666_58915_peg_292 | -
Isocitrate Dehydrogenase (NADP) | Isocitrate + NADP+ → 2-Oxoglutarate + CO2 + NADPH | cytosol | - | 6666666_58915_peg_426 | -
Oxaloacetate synthase, reversible | Citrate + CoA + H+ ⇌ Acetyl-CoA + H2O + Oxaloacetate | cytosol | - | 6666666_58915_peg_1969 | -
Malate Dehydrogenase | (S)-Malate + NAD+ ⇌ H+ + NADH + Oxaloacetate | cytosol | 1.1.1.299, 1.1.1.37 | - | -
Succinyl-CoA synthetase (ADP-forming) | ATP-energy + CoA + Succinate ⇌ ADP + phosphate + Succinyl-CoA | cytosol | 6.2.1.5 | 6666666_58915_peg_483 and 6666666_58915_peg_482 | -
Fumarate reductase | Fumarate + Menaquinol 8 → Menaquinone 8 + Succinate | cytosol | - | (6666666_58915_peg_716 and 6666666_58915_peg_715) or 6666666_58915_peg_715 | -
Succinate dehydrogenase (irreversible) (menaquinone8) | Menaquinone 8 + Succinate → Fumarate + Menaquinol 8 | cytosol | - | 6666666_58915_peg_715 and 6666666_58915_peg_716 | -
Fumarate reductase | 2-Demethylmenaquinol 8 + Fumarate → 2-Demethylmenaquinone 8 + Succinate | cytosol | 1.3.99.1 | (6666666_58915_peg_716 and 6666666_58915_peg_715) or 6666666_58915_peg_715 | -
Succinate dehydrogenase | FAD + Succinate + H+ ⇌ FADH2 + Fumarate | cytosol | 1.3.5.1 | - | -
Fumarase | Fumarate + H2O ⇌ (S)-Malate | cytosol | 4.2.1.2 | - | -

Subsystem: Citric Acid Cycle